PEPTIDOGLYCANSYN-PWY2 in an organism or community that the file does not name
Subsystem of filtered-Reactions.tbl (DriesClose/Validation-PaRMMoSaHN), a genome-scale metabolic model of an organism or community that the file does not name. It holds 14 reactions and 11 genes.

reaction | equation | compartment | EC | gene rule | PMID
glutamate racemase | L-Glutamate <=> D-Glutamate | cytosol | 5.1.1.3 | KDHFCO_06185 | -
UDP-N-acetylmuramoyl-L-alanine:D-glutamate ligase(ADP-forming) | ATP + D-Glutamate + UDP-N-acetylmuramoyl-L-alanine => Phosphate + H+ + ADP + UDP-N-acetylmuramoyl-L-alanyl-D-glutamate | cytosol | 6.3.2.9 | KDHFCO_04770 | -
UDP-N-acetylmuramoyl-L-alanyl-D-glutamate:(L)-meso-2,6-diaminoheptanedioate gamma-ligase (ADP-forming) | ATP + meso-2,6-Diaminopimelate + UDP-N-acetylmuramoyl-L-alanyl-D-glutamate => Phosphate + H+ + ADP + UDP-N-acetylmuramoyl-L-alanyl-D-gamma-glutamyl-meso-2-6-diaminopimelate | cytosol | 6.3.2.13 | KDHFCO_10315 | -
UDP-N-acetylmuramoyl-L-alanyl-D-glutamyl-meso-2,6-diaminoheptanedioate:D-alanyl-D-alanine ligase(ADP-forming) | ATP + Ala-Ala + UDP-N-acetylmuramoyl-L-alanyl-D-gamma-glutamyl-meso-2-6-diaminopimelate => Phosphate + H+ + ADP + UDP-N-acetylmuramoyl-L-alanyl-D-glutamyl-6-carboxy-L-lysyl-D-alanyl- D-alanine | cytosol | 6.3.2.10 | KDHFCO_01910 | -
UDP-N-acetylmuramoyl-L-alanyl-gamma-D-glutamyl-meso-2,6-diaminopimeloyl-D-alanyl-D-alanine:undecaprenyl-phosphate phospho-N-acetylmuramoyl-pentapeptide-transferase | UDP-N-acetylmuramoyl-L-alanyl-D-glutamyl-6-carboxy-L-lysyl-D-alanyl- D-alanine + Undecaprenylphosphate <=> UMP + Undecaprenyl-diphospho-N-acetylmuramoyl-L-alanyl-D-glutamyl-meso-2-6-diaminopimeloyl-D-alanyl-D-alanine | cytosol | 2.7.8.13 | KDHFCO_08715 | -
UDPMurAc(oyl-L-Ala-D-gamma-Glu-L-Lys-D-Ala-D-Ala):undecaprenyl-phosphate phospho-N-acetylmuramoyl-pentapeptide-transferase | Undecaprenylphosphate + UDPMurAc(oyl-L-Ala-D-gamma-Glu-L-Lys-D-Ala-D-Ala) <=> UMP + MurAc(oyl-L-Ala-D-gamma-Glu-L-Lys-D-Ala-D-Ala)-diphospho- undecaprenol | cytosol | 2.7.8.13 | KDHFCO_08715 | -
UDP-N-acetyl-D-glucosamine:N-acetyl-alpha-D-muramyl(oyl-L-Ala-gamma-D-Glu-L-Lys-D-Ala-D-Ala)-diphosphoundecaprenol 4-beta-N-acetylglucosaminlytransferase | UDP-N-acetylglucosamine + MurAc(oyl-L-Ala-D-gamma-Glu-L-Lys-D-Ala-D-Ala)-diphospho- undecaprenol <=> UDP + Undecaprenyl-diphospho-N-acetylmuramoyl-(N-acetylglucosamine)-L-alanyl-gamma-D-glutamyl-L-lysyl-D-alanyl-D-alanine | cytosol | 2.4.1.227 | KDHFCO_04775 | -
UDP-N-acetyl-D-glucosamine:undecaprenyl-diphospho-N-acetylmuramoyl-L-alanyl-gamma-D-glutamyl-meso-2,6-diaminopimeloyl-D-alanyl-D-alanine 4-beta-N-acetylglucosaminlytransferase | UDP-N-acetylglucosamine + Undecaprenyl-diphospho-N-acetylmuramoyl-L-alanyl-D-glutamyl-meso-2-6-diaminopimeloyl-D-alanyl-D-alanine <=> UDP + Undecaprenyl-diphospho-N-acetylmuramoyl--N-acetylglucosamine-L-ala-D-glu-meso-2-6-diaminopimeloyl-D-ala-D-ala | cytosol | 2.4.1.227 | KDHFCO_04775 | -
Phosphoenolpyruvate:UDP-N-acetyl-D-glucosamine 1-carboxyvinyl-transferase | Phosphoenolpyruvate + UDP-N-acetylglucosamine => Phosphate + UDP-N-acetylglucosamine enolpyruvate | cytosol | 2.5.1.7 | KDHFCO_01735 or KDHFCO_02685 | -
UDP-N-acetylmuramate:NADP+ oxidoreductase | H+ + NADH + UDP-N-acetylglucosamine enolpyruvate => NAD + UDP-MurNAc | cytosol | 1.3.1.98, 1.1.1.158 | KDHFCO_06970 | -
UDP-N-acetylmuramate:L-alanine ligase (ADP-forming) | ATP + L-Alanine + UDP-MurNAc => Phosphate + H+ + ADP + UDP-N-acetylmuramoyl-L-alanine | cytosol | 6.3.2.8 | KDHFCO_12020 | -
UDP-N-acetylmuramate:NADP+ oxidoreductase | H+ + NADPH + UDP-N-acetylglucosamine enolpyruvate => NADP + UDP-MurNAc | cytosol | 1.3.1.98, 1.1.1.158 | KDHFCO_06970 | -
D-AlanineD-Alanine ligase (ADP-forming) | ATP + 2 D-Alanine => Phosphate + H+ + ADP + Ala-Ala | cytosol | 6.3.2.4 | KDHFCO_01905 | -
UDP-N-acetylmuramoyl-L-alanyl-D-glutamyl-L-lysine:alanyl-D-alanine ligase (ADP-forming) | ATP + Ala-Ala + UDP-N-acetylmuramoyl-L-alanyl-D-glutamyl-L-lysine => Phosphate + H+ + ADP + UDP-N-acetylmuramoyl-L-alanyl-D-glutamyl-L-lysyl-D-alanyl-D-alanine | cytosol | 6.3.2.10 | KDHFCO_01910 | -

Genes: KDHFCO_06185, KDHFCO_01735, KDHFCO_02685, KDHFCO_01905, KDHFCO_04770, KDHFCO_10315, KDHFCO_06970, KDHFCO_12020, KDHFCO_01910, KDHFCO_04775, KDHFCO_08715